# Lysine degradation - Paenibacillus sp. lzh-N1
KEGG pathway plzh00310
Organism: Paenibacillus sp. lzh-N1 (Prokaryotes > Bacteria > Bacilli > Paenibacillus)
Genes are placed on KEGG's reference pathway by orthology. The organism may not use every step.
Only part of this genome's gene assignments is listed here.
Class: Metabolism > Amino acid metabolism

Reactions:
  Enzyme N6-(dihydrolipoyl)lysine => Enzyme N6-(lipoyl)lysine. Enzyme N6-(dihydrolipoyl)lysine + NAD+ <=> Enzyme N6-(lipoyl)lysine + NADH + H+ (R07618, EC 1.8.1.4). Catalysed by dihydrolipoyl dehydrogenase: lpdA (C0638_18075), lpdA (C0638_19545).
  4-Trimethylammoniobutanal => 4-Trimethylammoniobutanoate. 4-Trimethylammoniobutanal + NAD+ + H2O <=> 4-Trimethylammoniobutanoate + NADH + H+ (R03283, EC 1.2.1.3). Catalysed by aldehyde dehydrogenase (NAD+): C0638_07355.
